One subsystem of blankName (saracardoso/Metabolic_Models), a genome-scale metabolic model of Homo sapiens: 17 reactions and 27 genes.

1. MAR00454, EC 2.7.1.28
   ATP + glyceraldehyde => ADP + GAP + H+  (cytosol)
   Evidence: PMID 12125098
   KEGG R01059; MetaNetX MNXR104940 Closed in the default model.

2. MAR04315, EC 1.1.1.14
   D-glucitol + NAD+ <=> fructose + H+ + NADH  (cytosol)
   Genes: SORD
   KEGG R00875; MetaNetX MNXR104283

3. MAR04319, EC 2.7.1.1
   ATP + fructose => ADP + fructose-6-phosphate + H+  (cytosol)
   Genes: HKDC1 or HK1 or HK2 or HK3
   Evidence: PMID 16906315, 7061426, 7150652, 8717435
   KEGG R00760; MetaNetX MNXR100614 Closed in the default model.

4. MAR04297, EC 2.7.1.105
   ATP + fructose-6-phosphate => ADP + fructose-2,6-bisphosphate + H+  (cytosol)
   Genes: PFKFB4 or PFKFB2 or PFKFB1 or PFKFB3
   Evidence: PMID 7506254, 7688733
   KEGG R00757; MetaNetX MNXR102508 Closed in the default model.

5. MAR04706, EC 3.1.3.46, 3.1.3.11
   fructose-2,6-bisphosphate + H2O => fructose-6-phosphate + Pi  (cytosol)
   Genes: TIGAR or DLX4 or PFKFB4 or PFKFB2 or PFKFB1 or PFKFB3
   Evidence: PMID 11245921, 12379646, 15170386, 15581487, 16316985, 2837207
   KEGG R00763; MetaNetX MNXR106671, MNXR99466 Closed in the default model.

6. MAR04383, EC 5.3.1.8
   fructose-6-phosphate <=> mannose-6-phosphate  (cytosol)
   Genes: MPI
   Evidence: PMID 10571009, 12231825, 15033941, 2085314, 7702210, 8381960
   KEGG R00772; MetaNetX MNXR101382, MNXR106679

7. MAR04385, EC 5.4.2.8
   mannose-6-phosphate => mannose-1-phosphate  (cytosol)
   Genes: POLR3H or PMM1 or PMM2
   Evidence: PMID 10593562, 12889654, 15361947
   KEGG R01818; MetaNetX MNXR101729

8. MAR04386, EC 2.7.7.22, 2.7.7.13
   GDP + H+ + mannose-1-phosphate => GDP-mannose + Pi  (cytosol)
   Genes: GMPPA or RNF123 or GMPPB or AMIGO3
   Evidence: PMID 13876695
   KEGG R00883; MetaNetX MNXR101376

9. MAR04399, EC 4.2.1.47
   GDP-mannose => GDP-4-dehydro-6-deoxy-D-mannose + H2O  (cytosol)
   Genes: GMDS
   Evidence: PMID 9893952
   KEGG R00888; MetaNetX MNXR100377

10. MAR04400, EC 1.1.1.271
   GDP-4-dehydro-6-deoxy-D-mannose + H+ + NADH => GDP-L-fucose + NAD+  (cytosol)
   Genes: GFUS
   Evidence: PMID 10410995, 2428310, 9603974
   KEGG R05692; MetaNetX MNXR100108, MNXR105384

11. MAR04401, EC 2.7.7.30
   GDP-L-fucose + PPi <=> GTP + H+ + L-fucose-1-phosphate  (cytosol)
   Genes: TNNI3K or FPGT or FPGT-TNNI3K
   Evidence: PMID 5646162, 6251080
   KEGG R01951; MetaNetX MNXR99061

12. MAR04402, EC 2.7.1.52
   6-deoxy-L-galactose + ATP <=> ADP + H+ + L-fucose-1-phosphate  (cytosol)
   Genes: FCSK
   Evidence: PMID 12056818, 12413479
   KEGG R03161; MetaNetX MNXR107992, MNXR99595

13. MAR08768, EC 1.1.1.271
   GDP-4-dehydro-6-deoxy-D-mannose + H+ + NADPH => GDP-L-fucose + NADP+  (cytosol)
   Genes: GFUS
   KEGG R05692; MetaNetX MNXR100108

14. MAR04387, EC 2.7.7.13
   GTP + H+ + mannose-1-phosphate => GDP-mannose + PPi  (cytosol)
   Genes: GMPPA or GMPPB or AMIGO3
   Evidence: PMID 10025667, 8549746, 9451026
   KEGG R00885; MetaNetX MNXR101375 Closed in the default model.

15. MAR04316, EC 1.1.1.21
   D-glucitol + NADP+ => glucose + H+ + NADPH  (cytosol)
   Genes: AKR1B1 or AKR1B10
   KEGG R01787; MetaNetX MNXR104287 Closed in the default model.

16. MAR04490, EC 2.7.1.1
   ATP + mannose => ADP + H+ + mannose-6-phosphate  (cytosol)
   Genes: HKDC1 or HK1 or HK2 or HK3
   Evidence: PMID 16906315, 7061426, 7150652, 8717435
   KEGG R01326; MetaNetX MNXR95795

17. Aldehyde Reductase, EC 1.1.1.21
   D-glucitol + NAD+ => glucose + H+ + NADH  (cytosol)
   Evidence: PMID 9537432
   MetaNetX MNXR103511 Closed in the default model.

Subsystem: Fructose and mannose metabolism